A KEGG organism pathway
Organism: Moorella thermoacetica ATCC 39073 (Prokaryotes > Bacteria > Clostridia > Neomoorella)
Projected from a reference pathway through KEGG orthologs, so not all of it need apply to this organism.

## Reaction sequence 1
1. UMP <=> UDP. ATP + UMP <=> ADP + UDP (R00158, EC 2.7.4.22). Catalysed by uridylate kinase: Moth_1034.
2. UDP <=> UTP. ATP + UDP <=> ADP + UTP (R00156, EC 2.7.4.6). Catalysed by nucleoside-diphosphate kinase: Moth_0106.
3. UTP => CTP. ATP + UTP + Ammonia <=> ADP + Orthophosphate + CTP (R00571, EC 6.3.4.2). Catalysed by CTP synthase: Moth_2409. Alternatively: ATP + UTP + L-Glutamine + H2O <=> ADP + Orthophosphate + CTP + L-Glutamate (R00573, EC 6.3.4.2). Catalysed by CTP synthase: Moth_2409.
4. CTP <=> CDP. ATP + CDP <=> ADP + CTP (R00570, EC 2.7.4.6). Catalysed by nucleoside-diphosphate kinase: Moth_0106.

## Reaction sequence 2
1. Pantothenate => D-4'-Phosphopantothenate. ATP + Pantothenate <=> ADP + D-4'-Phosphopantothenate (R03018, EC 2.7.1.33). Catalysed by type III pantothenate kinase: Moth_0146.
2. D-4'-Phosphopantothenate => (R)-4'-Phosphopantothenoyl-L-cysteine. CTP + D-4'-Phosphopantothenate + L-Cysteine <=> CMP + Diphosphate + (R)-4'-Phosphopantothenoyl-L-cysteine (R04231, EC 6.3.2.5). Catalysed by phosphopantothenoylcysteine decarboxylase / phosphopantothenate---cysteine ligase: Moth_0893.
3. (R)-4'-Phosphopantothenoyl-L-cysteine => Pantetheine 4'-phosphate. (R)-4'-Phosphopantothenoyl-L-cysteine <=> Pantetheine 4'-phosphate + CO2 (R03269, EC 4.1.1.36). Catalysed by phosphopantothenoylcysteine decarboxylase / phosphopantothenate---cysteine ligase: Moth_0893.
4. Pantetheine 4'-phosphate => Dephospho-CoA. ATP + Pantetheine 4'-phosphate <=> Diphosphate + Dephospho-CoA (R03035, EC 2.7.7.3). Catalysed by pantetheine-phosphate adenylyltransferase: Moth_1871.
5. Dephospho-CoA => CoA. ATP + Dephospho-CoA <=> ADP + CoA (R00130, EC 2.7.1.24). Catalysed by dephospho-CoA kinase: Moth_1838.

## Reaction sequence 3
1. IMP => N6-(1,2-Dicarboxyethyl)-AMP. GTP + IMP + L-Aspartate <=> GDP + Orthophosphate + N6-(1,2-Dicarboxyethyl)-AMP (R01135, EC 6.3.4.4). Catalysed by adenylosuccinate synthase: Moth_2309.
2. N6-(1,2-Dicarboxyethyl)-AMP => AMP. N6-(1,2-Dicarboxyethyl)-AMP <=> Fumarate + AMP (R01083, EC 4.3.2.2). Catalysed by adenylosuccinate lyase: Moth_2052.
3. AMP => ADP. ATP + AMP <=> 2 ADP (R00127, EC 2.7.4.3). Catalysed by adenylate kinase: Moth_2439.
4. ADP => ATP. ATP + NDP <=> ADP + Nucleoside triphosphate (R00331, EC 2.7.4.6). Catalysed by nucleoside-diphosphate kinase: Moth_0106.

## Reaction sequence 4
1. Tetrahydrofolate => 5,10-Methylenetetrahydrofolate. 5,10-Methylenetetrahydrofolate + Glycine + H2O <=> Tetrahydrofolate + L-Serine (R00945, EC 2.1.2.1). Catalysed by glycine hydroxymethyltransferase: Moth_2390.
2. 5,10-Methylenetetrahydrofolate <=> 5,10-Methenyltetrahydrofolate. 5,10-Methylenetetrahydrofolate + NADP+ <=> 5,10-Methenyltetrahydrofolate + NADPH (R01220, EC 1.5.1.5). Catalysed by methylenetetrahydrofolate dehydrogenase (NADP+) / methenyltetrahydrofolate cyclohydrolase: Moth_1516.
3. 5,10-Methenyltetrahydrofolate <=> 10-Formyltetrahydrofolate. 5,10-Methenyltetrahydrofolate + H2O <=> 10-Formyltetrahydrofolate + H+ (R01655, EC 3.5.4.9). Catalysed by methylenetetrahydrofolate dehydrogenase (NADP+) / methenyltetrahydrofolate cyclohydrolase: Moth_1516.
4. 10-Formyltetrahydrofolate => Tetrahydrofolate. Tetrahydrofolate + Formate + ATP <=> ADP + Orthophosphate + 10-Formyltetrahydrofolate (R00943, EC 6.3.4.3). Catalysed by formate--tetrahydrofolate ligase: Moth_0109.

## Reaction sequence 5
1. Siroheme => 12,18-Didecarboxysiroheme. Siroheme <=> 12,18-Didecarboxysiroheme + 2 CO2 (R12000, EC 4.1.1.111). Catalysed by siroheme decarboxylase: Moth_2197, Moth_2198.
2. 12,18-Didecarboxysiroheme <=> Fe-coproporphyrin III (R12001). Catalysed by Fe-coproporphyrin III synthase: Moth_1247.
3. Fe-coproporphyrin III => Heme. Fe-coproporphyrin III + 2 S-Adenosyl-L-methionine <=> Heme + 2 CO2 + 2 5'-Deoxyadenosine + 2 L-Methionine (R12002, EC 1.3.98.6). Catalysed by AdoMet-dependent heme synthase: Moth_1245.

## Reaction sequence 6 (genes listed for only part of it)
1. Uroporphyrinogen III => Precorrin 2. 2 S-Adenosyl-L-methionine + Uroporphyrinogen III <=> 2 S-Adenosyl-L-homocysteine + Precorrin 2 (R03194, EC 2.1.1.107). Catalysed by uroporphyrinogen III methyltransferase / synthase: Moth_1248.
2. Precorrin 2 => Sirohydrochlorin. Precorrin 2 + NAD+ <=> Sirohydrochlorin + NADH + H+ (R03947, EC 1.3.1.76). Catalysed by precorrin-2 dehydrogenase: Moth_1251.
3. Sirohydrochlorin => Cobalt-sirohydrochlorin. Reaction R05807. No gene is listed for this step.
4. Cobalt-sirohydrochlorin => Cobalt-factor III. Cobalt-sirohydrochlorin + S-Adenosyl-L-methionine <=> Cobalt-factor III + S-Adenosyl-L-homocysteine (R05808, EC 2.1.1.151). Catalysed by precorrin-2/cobalt-factor-2 C20-methyltransferase: Moth_1091.
5. Cobalt-factor III => Cobalt-precorrin 4. S-Adenosyl-L-methionine + Cobalt-factor III + Reduced acceptor <=> S-Adenosyl-L-homocysteine + Cobalt-precorrin 4 + Acceptor (R11580, EC 2.1.1.272). Catalysed by precorrin-3B C17-methyltransferase / cobalt-factor III methyltransferase: Moth_1094.
6. Cobalt-precorrin 4 => Cobalt-precorrin 5A. Cobalt-precorrin 4 + S-Adenosyl-L-methionine <=> Cobalt-precorrin 5A + S-Adenosyl-L-homocysteine (R05810, EC 2.1.1.271). Catalysed by precorrin-4/cobalt-precorrin-4 C11-methyltransferase: Moth_1092.
7. Cobalt-precorrin 5A => Cobalt-precorrin 5B. Cobalt-precorrin 5A + H2O <=> Cobalt-precorrin 5B + Acetaldehyde (R07772, EC 3.7.1.12). Catalysed by cobalt-precorrin 5A hydrolase: Moth_1093.
8. Cobalt-precorrin 5B => Cobalt-precorrin 6. Cobalt-precorrin 5B + S-Adenosyl-L-methionine <=> Cobalt-precorrin 6 + S-Adenosyl-L-homocysteine (R07773, EC 2.1.1.195). Catalysed by cobalt-precorrin-5B (C1)-methyltransferase: Moth_1088.
9. Cobalt-precorrin 6 => Cobalt-dihydro-precorrin 6. Cobalt-precorrin 6 + NADH + H+ <=> Cobalt-dihydro-precorrin 6 + NAD+ (R05812, EC 1.3.1.106). Catalysed by precorrin-6A/cobalt-precorrin-6A reductase: Moth_1095, Moth_1223.
10. Cobalt-dihydro-precorrin 6 => Cobalt-precorrin 7. Reaction R07774. No gene is listed for this step.
11. Cobalt-precorrin 7 => Cobalt-precorrin 8. Cobalt-precorrin 7 + S-Adenosyl-L-methionine <=> Cobalt-precorrin 8 + S-Adenosyl-L-homocysteine (R07775, EC 2.1.1.289). Catalysed by cobalt-precorrin-7 (C5)-methyltransferase: Moth_1089.
12. Cobalt-precorrin 8 <=> Cobyrinate (R05814, EC 5.4.99.60). Catalysed by precorrin-8X/cobalt-precorrin-8 methylmutase: Moth_1097.
13. Cobyrinate => Cob(II)yrinate a,c diamide. Cobyrinate + 2 L-Glutamine + 2 ATP + 2 H2O <=> Cob(II)yrinate a,c diamide + 2 L-Glutamate + 2 ADP + 2 Orthophosphate (R05815, EC 6.3.5.11). Catalysed by cobyrinic acid a,c-diamide synthase: Moth_1100, Moth_1628.

## Reaction sequence 7 (genes listed for only part of it)
1. Cob(II)yrinate a,c diamide => Adenosyl cobyrinate a,c diamide. 2 ATP + 2 Cob(II)yrinate a,c diamide + [Reduced NADPH---hemoprotein reductase] <=> 2 Triphosphate + 2 Adenosyl cobyrinate a,c diamide + [Oxidized NADPH---hemoprotein reductase] (R12184, EC 2.5.1.17). Catalysed by cob(I)alamin adenosyltransferase: Moth_1351.
2. Adenosyl cobyrinate a,c diamide => Adenosyl cobyrinate hexaamide. Adenosyl cobyrinate a,c diamide + 4 L-Glutamine + 4 ATP + 4 H2O <=> Adenosyl cobyrinate hexaamide + 4 L-Glutamate + 4 Orthophosphate + 4 ADP (R05225, EC 6.3.5.10). Catalysed by adenosylcobyric acid synthase: Moth_1098.
3. Adenosyl cobyrinate hexaamide => Adenosyl cobinamide. ATP + Adenosyl cobyrinate hexaamide + (R)-1-Aminopropan-2-ol <=> ADP + Orthophosphate + Adenosyl cobinamide (R07302, EC 6.3.1.10). Catalysed by adenosylcobinamide-phosphate synthase: Moth_1099.
4. Adenosyl cobinamide => Adenosyl cobinamide phosphate. Adenosyl cobinamide + ATP <=> Adenosyl cobinamide phosphate + ADP (R05221, EC 2.7.1.156). Catalysed by adenosylcobinamide kinase / adenosylcobinamide-phosphate guanylyltransferase: Moth_1087. Alternatively: Adenosyl cobinamide + GTP <=> Adenosyl cobinamide phosphate + GDP (R06558, EC 2.7.1.156). Catalysed by adenosylcobinamide kinase / adenosylcobinamide-phosphate guanylyltransferase: Moth_1087.
- Alternative to steps 3-4: Adenosyl cobyrinate hexaamide => Adenosyl cobinamide phosphate. Adenosyl cobyrinate hexaamide + D-1-Aminopropan-2-ol O-phosphate + ATP <=> Adenosyl cobinamide phosphate + ADP + Orthophosphate (R06529, EC 6.3.1.10). Catalysed by adenosylcobinamide-phosphate synthase: Moth_1099.
5. Adenosyl cobinamide phosphate => Adenosine-GDP-cobinamide. Adenosyl cobinamide phosphate + GTP <=> Adenosine-GDP-cobinamide + Diphosphate (R05222, EC 2.7.7.62). Catalysed by adenosylcobinamide kinase / adenosylcobinamide-phosphate guanylyltransferase: Moth_1087.
6. New starting compound: Dimethylbenzimidazole => N1-(5-Phospho-alpha-D-ribosyl)-5,6-dimethylbenzimidazole. Nicotinate D-ribonucleotide + Dimethylbenzimidazole <=> Nicotinate + N1-(5-Phospho-alpha-D-ribosyl)-5,6-dimethylbenzimidazole + H+ (R04148, EC 2.4.2.21). Catalysed by nicotinate-nucleotide--dimethylbenzimidazole phosphoribosyltransferase: Moth_1101, Moth_1721.
7. N1-(5-Phospho-alpha-D-ribosyl)-5,6-dimethylbenzimidazole => alpha-Ribazole. Reaction R04594. No gene is listed for this step.
8. Adenosine-GDP-cobinamide + alpha-Ribazole => Cobamide coenzyme. Cobamide coenzyme + GMP <=> Adenosine-GDP-cobinamide + alpha-Ribazole (R05223, EC 2.7.8.26). Catalysed by adenosylcobinamide-GDP ribazoletransferase: Moth_1102.

## Reaction sequence 8 (genes listed for only part of it)
1. GTP => 2,5-Diamino-6-(5-phospho-D-ribosylamino)pyrimidin-4(3H)-one. GTP + 4 H2O <=> Formate + 2,5-Diamino-6-(5-phospho-D-ribosylamino)pyrimidin-4(3H)-one + 2 Orthophosphate (R00425, EC 3.5.4.25). Catalysed by 3,4-dihydroxy 2-butanone 4-phosphate synthase / GTP cyclohydrolase II: Moth_0917.
2. 2,5-Diamino-6-(5-phospho-D-ribosylamino)pyrimidin-4(3H)-one => 5-Amino-6-(5'-phosphoribosylamino)uracil. 2,5-Diamino-6-(5-phospho-D-ribosylamino)pyrimidin-4(3H)-one + H2O <=> 5-Amino-6-(5'-phosphoribosylamino)uracil + Ammonia (R03459, EC 3.5.4.26). Catalysed by diaminohydroxyphosphoribosylaminopyrimidine deaminase / 5-amino-6-(5-phosphoribosylamino)uracil reductase: Moth_0915.
3. 5-Amino-6-(5'-phosphoribosylamino)uracil => 5-Amino-6-(5'-phospho-D-ribitylamino)uracil. 5-Amino-6-(5'-phospho-D-ribitylamino)uracil + NADP+ <=> 5-Amino-6-(5'-phosphoribosylamino)uracil + NADPH + H+ (R03458, EC 1.1.1.193). Catalysed by diaminohydroxyphosphoribosylaminopyrimidine deaminase / 5-amino-6-(5-phosphoribosylamino)uracil reductase: Moth_0915.
4. 5-Amino-6-(5'-phospho-D-ribitylamino)uracil => 5-Amino-6-(1-D-ribitylamino)uracil. Reaction R07280. No gene is listed for this step.
5. New starting compound: D-Ribulose 5-phosphate => L-3,4-Dihydroxybutan-2-one 4-phosphate. D-Ribulose 5-phosphate <=> L-3,4-Dihydroxybutan-2-one 4-phosphate + Formate (R07281, EC 4.1.99.12). Catalysed by 3,4-dihydroxy 2-butanone 4-phosphate synthase / GTP cyclohydrolase II: Moth_0917.
6. 5-Amino-6-(1-D-ribitylamino)uracil + L-3,4-Dihydroxybutan-2-one 4-phosphate => 6,7-Dimethyl-8-(D-ribityl)lumazine. 5-Amino-6-(1-D-ribitylamino)uracil + L-3,4-Dihydroxybutan-2-one 4-phosphate <=> 6,7-Dimethyl-8-(D-ribityl)lumazine + 2 H2O + Orthophosphate (R04457, EC 2.5.1.78). Catalysed by 6,7-dimethyl-8-ribityllumazine synthase: Moth_0918.
7. 6,7-Dimethyl-8-(D-ribityl)lumazine => Riboflavin. 2 6,7-Dimethyl-8-(D-ribityl)lumazine <=> Riboflavin + 5-Amino-6-(1-D-ribitylamino)uracil (R00066, EC 2.5.1.9). Catalysed by riboflavin synthase: Moth_0916.
8. Riboflavin => FMN. ATP + Riboflavin <=> ADP + FMN (R00549, EC 2.7.1.26). Catalysed by riboflavin kinase / FMN adenylyltransferase: Moth_1054.
9. FMN => FAD. ATP + FMN <=> Diphosphate + FAD (R00161, EC 2.7.7.2). Catalysed by riboflavin kinase / FMN adenylyltransferase: Moth_1054.

## Reaction sequence 9 (genes listed for only part of it)
1. Sulfur-carrier protein => Adenylyl-[sulfur-carrier protein]. Reaction R07459. No gene is listed for this step.
2. Adenylyl-[sulfur-carrier protein] => Thiocarboxy-[sulfur-carrier protein]. [Enzyme]-S-sulfanylcysteine + Adenylyl-[sulfur-carrier protein] + Reduced acceptor <=> AMP + Thiocarboxy-[sulfur-carrier protein] + [Enzyme]-cysteine + Acceptor (R07461, EC 2.8.1.4). Catalysed by tRNA uracil 4-sulfurtransferase: Moth_0198.
3. New starting compound: L-Tyrosine => Iminoglycine. L-Tyrosine + S-Adenosyl-L-methionine + Reduced acceptor <=> Iminoglycine + 4-Cresol + 5'-Deoxyadenosine + L-Methionine + Acceptor (R10246, EC 4.1.99.19). Catalysed by 2-iminoacetate synthase: Moth_1664, Moth_1734.
4. 1-Deoxy-D-xylulose 5-phosphate + Iminoglycine + Thiocarboxy-[sulfur-carrier protein] => 2-[(2R,5Z)-2-Carboxy-4-methylthiazol-5(2H)-ylidene]ethyl phosphate. 1-Deoxy-D-xylulose 5-phosphate + Iminoglycine + Thiocarboxy-[sulfur-carrier protein] <=> 2-[(2R,5Z)-2-Carboxy-4-methylthiazol-5(2H)-ylidene]ethyl phosphate + Sulfur-carrier protein + 2 H2O (R10247, EC 2.8.1.10). Catalysed by thiazole synthase: Moth_1663.
5. 2-[(2R,5Z)-2-Carboxy-4-methylthiazol-5(2H)-ylidene]ethyl phosphate => 2-(2-Carboxy-4-methylthiazol-5-yl)ethyl phosphate. Reaction R09977. No gene is listed for this step.
6. New starting compound: Aminoimidazole ribotide => 4-Amino-2-methyl-5-(phosphooxymethyl)pyrimidine. Aminoimidazole ribotide + S-Adenosyl-L-methionine <=> 4-Amino-2-methyl-5-(phosphooxymethyl)pyrimidine + 5'-Deoxyadenosine + L-Methionine + Formate + CO (R03472, EC 4.1.99.17). Catalysed by phosphomethylpyrimidine synthase: Moth_1401.
7. 4-Amino-2-methyl-5-(phosphooxymethyl)pyrimidine => 4-Amino-5-hydroxymethyl-2-methylpyrimidine diphosphate. ATP + 4-Amino-2-methyl-5-(phosphooxymethyl)pyrimidine <=> ADP + 4-Amino-5-hydroxymethyl-2-methylpyrimidine diphosphate (R04509, EC 2.7.4.7). Catalysed by hydroxymethylpyrimidine/phosphomethylpyrimidine kinase: Moth_0867.
8. 4-Amino-5-hydroxymethyl-2-methylpyrimidine diphosphate + 2-(2-Carboxy-4-methylthiazol-5-yl)ethyl phosphate => Thiamin monophosphate. 4-Amino-5-hydroxymethyl-2-methylpyrimidine diphosphate + 2-(2-Carboxy-4-methylthiazol-5-yl)ethyl phosphate <=> Thiamin monophosphate + Diphosphate + CO2 (R10712, EC 2.5.1.3). Catalysed by thiamine-phosphate pyrophosphorylase: Moth_0547, Moth_2162.
9. Thiamin monophosphate => Thiamin diphosphate. ATP + Thiamin monophosphate <=> ADP + Thiamin diphosphate (R00617, EC 2.7.4.16). Catalysed by thiamine-monophosphate kinase: Moth_1157.

## Reaction sequence 10 (genes listed for only part of it)
1. L-Glutamate => L-Glutamyl-tRNA(Glu). tRNA(Glu) + L-Glutamate + ATP <=> L-Glutamyl-tRNA(Glu) + Diphosphate + AMP (R05578, EC 6.1.1.17). Catalysed by glutamyl-tRNA synthetase: gltX (Moth_1132).
2. L-Glutamyl-tRNA(Glu) => (S)-4-Amino-5-oxopentanoate. L-Glutamyl-tRNA(Glu) + NADPH + H+ <=> (S)-4-Amino-5-oxopentanoate + tRNA(Glu) + NADP+ (R04109, EC 1.2.1.70). Catalysed by glutamyl-tRNA reductase: Moth_1250.
3. (S)-4-Amino-5-oxopentanoate => 5-Aminolevulinate. 5-Aminolevulinate <=> (S)-4-Amino-5-oxopentanoate (R02272, EC 5.4.3.8). Catalysed by glutamate-1-semialdehyde 2,1-aminomutase: Moth_1244.
4. 5-Aminolevulinate => Porphobilinogen. 2 5-Aminolevulinate <=> Porphobilinogen + 2 H2O (R00036, EC 4.2.1.24). Catalysed by porphobilinogen synthase: Moth_1246.
5. Porphobilinogen => Hydroxymethylbilane. 4 Porphobilinogen + H2O <=> Hydroxymethylbilane + 4 Ammonia (R00084, EC 2.5.1.61). Catalysed by hydroxymethylbilane synthase: Moth_1249.
6. Hydroxymethylbilane => Uroporphyrinogen III. Hydroxymethylbilane <=> Uroporphyrinogen III + H2O (R03165, EC 4.2.1.75). Catalysed by uroporphyrinogen III methyltransferase / synthase: Moth_1248.
7. Uroporphyrinogen III => Coproporphyrinogen III. Uroporphyrinogen III <=> Coproporphyrinogen III + 4 CO2 (R03197, EC 4.1.1.37). Catalysed by uroporphyrinogen decarboxylase: Moth_2111.
8. Coproporphyrinogen III => Protoporphyrinogen IX. Reaction R03220 or R06895. No gene is listed for this step.
9. Protoporphyrinogen IX => Protoporphyrin. Reaction R03222 or R09489 or R12605. No gene is listed for this step.
10. Protoporphyrin => Heme. Reaction R00310. No gene is listed for this step.

## Reaction sequence 11 (genes listed for only part of it)
1. Uroporphyrinogen III => Precorrin 2. Reaction R03194 (Moth_1248), as in step 1 of reaction sequence 6.
2. Precorrin 2 => Precorrin 3A. S-Adenosyl-L-methionine + Precorrin 2 <=> S-Adenosyl-L-homocysteine + Precorrin 3A + H+ (R03948, EC 2.1.1.130). Catalysed by precorrin-2/cobalt-factor-2 C20-methyltransferase: Moth_1091.
3. Precorrin 3A => Precorrin 3B. Reaction R05217. No gene is listed for this step.
4. Precorrin 3B => Precorrin 4. S-Adenosyl-L-methionine + Precorrin 3B <=> S-Adenosyl-L-homocysteine + Precorrin 4 (R05180, EC 2.1.1.131). Catalysed by precorrin-3B C17-methyltransferase / cobalt-factor III methyltransferase: Moth_1094.
5. Precorrin 4 => Precorrin 5. S-Adenosyl-L-methionine + Precorrin 4 <=> S-Adenosyl-L-homocysteine + Precorrin 5 (R05181, EC 2.1.1.133). Catalysed by precorrin-4/cobalt-precorrin-4 C11-methyltransferase: Moth_1092.
6. Precorrin 5 => Precorrin 6X. Reaction R05219. No gene is listed for this step.
7. Precorrin 6X => Precorrin 6Y. Precorrin 6Y + NADP+ <=> Precorrin 6X + NADPH + H+ (R05150, EC 1.3.1.54). Catalysed by precorrin-6A/cobalt-precorrin-6A reductase: Moth_1095, Moth_1223.
8. Precorrin 6Y => Precorrin 8X. Reaction R05149. No gene is listed for this step.
9. Precorrin 8X <=> Hydrogenobyrinate (R05177, EC 5.4.99.61). Catalysed by precorrin-8X/cobalt-precorrin-8 methylmutase: Moth_1097.
10. Hydrogenobyrinate => Hydrogenobyrinate a,c diamide. Hydrogenobyrinate + 2 L-Glutamine + 2 ATP + 2 H2O <=> Hydrogenobyrinate a,c diamide + 2 Orthophosphate + 2 L-Glutamate + 2 ADP (R05224, EC 6.3.5.9). Catalysed by cobyrinic acid a,c-diamide synthase: Moth_1100, Moth_1628.
11. Hydrogenobyrinate a,c diamide => Cob(II)yrinate a,c diamide. Reaction R05227. No gene is listed for this step.

## Reaction sequence 12
1. L-Glutamine => Carbamoyl phosphate. 2 ATP + L-Glutamine + HCO3- + H2O <=> 2 ADP + Orthophosphate + L-Glutamate + Carbamoyl phosphate (R00575, EC 6.3.5.5). Catalysed by carbamoyl-phosphate synthase large subunit: Moth_0753, Moth_0882; carbamoyl-phosphate synthase small subunit: Moth_0881.
2. Carbamoyl phosphate => N-Carbamoyl-L-aspartate. Carbamoyl phosphate + L-Aspartate <=> Orthophosphate + N-Carbamoyl-L-aspartate (R01397, EC 2.1.3.2). Catalysed by aspartate carbamoyltransferase catalytic subunit: Moth_0879.
3. N-Carbamoyl-L-aspartate => (S)-Dihydroorotate. (S)-Dihydroorotate + H2O <=> N-Carbamoyl-L-aspartate (R01993, EC 3.5.2.3). Catalysed by dihydroorotase: Moth_0880, Moth_1302.
4. (S)-Dihydroorotate => Orotate. (S)-Dihydroorotate + NAD+ <=> Orotate + H+ + NADH (R01869, EC 1.3.1.14). Catalysed by dihydroorotate dehydrogenase electron transfer subunit: Moth_2128; dihydroorotate dehydrogenase (NAD+) catalytic subunit: Moth_2127.
5. Orotate + 5-Phospho-alpha-D-ribose 1-diphosphate => Orotidine 5'-phosphate. Orotidine 5'-phosphate + Diphosphate <=> Orotate + 5-Phospho-alpha-D-ribose 1-diphosphate (R01870, EC 2.4.2.10). Catalysed by orotate phosphoribosyltransferase: Moth_2126.
6. Orotidine 5'-phosphate => UMP. Orotidine 5'-phosphate <=> UMP + CO2 (R00965, EC 4.1.1.23). Catalysed by orotidine-5'-phosphate decarboxylase: Moth_0883.

## Reaction sequence 13 (genes listed for only part of it)
1. Malonyl-[acyl-carrier protein] => Malonyl-[acp] methyl ester. Reaction R09543. No gene is listed for this step.
2. Malonyl-[acp] methyl ester => 3-Ketoglutaryl-[acp] methyl ester. Malonyl-[acp] methyl ester + Malonyl-[acyl-carrier protein] <=> 3-Ketoglutaryl-[acp] methyl ester + CO2 + Acyl-carrier protein (R10115, EC 2.3.1.179). Catalysed by 3-oxoacyl-[acyl-carrier-protein] synthase II: Moth_0950.
3. 3-Ketoglutaryl-[acp] methyl ester => 3-Hydroxyglutaryl-[acp] methyl ester. 3-Ketoglutaryl-[acp] methyl ester + NADPH + H+ <=> 3-Hydroxyglutaryl-[acp] methyl ester + NADP+ (R10116, EC 1.1.1.100). Catalysed by 3-oxoacyl-[acyl-carrier protein] reductase: Moth_0426, Moth_0948.
4. 3-Hydroxyglutaryl-[acp] methyl ester => Enoylglutaryl-[acp] methyl ester. 3-Hydroxyglutaryl-[acp] methyl ester <=> Enoylglutaryl-[acp] methyl ester + H2O (R10117, EC 4.2.1.59). Catalysed by 3-hydroxyacyl-[acyl-carrier-protein] dehydratase: Moth_0217.
5. Enoylglutaryl-[acp] methyl ester => Glutaryl-[acp] methyl ester. Reaction R10118. No gene is listed for this step.
6. Glutaryl-[acp] methyl ester => 3-Ketopimeloyl-[acp] methyl ester. Glutaryl-[acp] methyl ester + Malonyl-[acyl-carrier protein] <=> 3-Ketopimeloyl-[acp] methyl ester + CO2 + Acyl-carrier protein (R10119, EC 2.3.1.179). Catalysed by 3-oxoacyl-[acyl-carrier-protein] synthase II: Moth_0950.
7. 3-Ketopimeloyl-[acp] methyl ester => 3-Hydroxypimeloyl-[acp] methyl ester. 3-Ketopimeloyl-[acp] methyl ester + NADPH + H+ <=> 3-Hydroxypimeloyl-[acp] methyl ester + NADP+ (R10120, EC 1.1.1.100). Catalysed by 3-oxoacyl-[acyl-carrier protein] reductase: Moth_0426, Moth_0948.
8. 3-Hydroxypimeloyl-[acp] methyl ester => Enoylpimeloyl-[acp] methyl ester. 3-Hydroxypimeloyl-[acp] methyl ester <=> Enoylpimeloyl-[acp] methyl ester + H2O (R10121, EC 4.2.1.59). Catalysed by 3-hydroxyacyl-[acyl-carrier-protein] dehydratase: Moth_0217.
9. Enoylpimeloyl-[acp] methyl ester => Pimeloyl-[acyl-carrier protein] methyl ester. Reaction R10122. No gene is listed for this step.
10. Pimeloyl-[acyl-carrier protein] methyl ester => Pimeloyl-[acyl-carrier protein]. Reaction R09725. No gene is listed for this step.

## Reaction sequence 14 (genes listed for only part of it)
1. L-Valine <=> 3-Methyl-2-oxobutanoic acid. L-Valine + 2-Oxoglutarate <=> 3-Methyl-2-oxobutanoic acid + L-Glutamate (R01214, EC 2.6.1.42). Catalysed by branched-chain amino acid aminotransferase: Moth_2260.
2. 3-Methyl-2-oxobutanoic acid => 2-Dehydropantoate. 5,10-Methylenetetrahydrofolate + 3-Methyl-2-oxobutanoic acid + H2O <=> Tetrahydrofolate + 2-Dehydropantoate (R01226, EC 2.1.2.11). Catalysed by 3-methyl-2-oxobutanoate hydroxymethyltransferase: Moth_0121.
3. 2-Dehydropantoate => (R)-Pantoate. Reaction R02472. No gene is listed for this step.
4. New starting compound: L-Aspartate => beta-Alanine. L-Aspartate <=> beta-Alanine + CO2 (R00489, EC 4.1.1.11). Catalysed by aspartate 1-decarboxylase: Moth_0142.
5. (R)-Pantoate + beta-Alanine => Pantothenate. ATP + (R)-Pantoate + beta-Alanine <=> AMP + Diphosphate + Pantothenate (R02473, EC 6.3.2.1). Catalysed by pantoate--beta-alanine ligase: Moth_0141.

## Reaction sequence 15 (genes listed for only part of it)
1. L-Aspartate => Iminoaspartate. Reaction R00481 or R07410 or R07407. No gene is listed for this step.
2. Iminoaspartate => Quinolinate. Reaction R04292. No gene is listed for this step.
3. Quinolinate => Nicotinate D-ribonucleotide. Nicotinate D-ribonucleotide + Diphosphate + CO2 <=> Quinolinate + 5-Phospho-alpha-D-ribose 1-diphosphate (R03348, EC 2.4.2.19). Catalysed by nicotinate-nucleotide pyrophosphorylase (carboxylating): Moth_1779.
4. Nicotinate D-ribonucleotide => Deamino-NAD+. ATP + Nicotinate D-ribonucleotide <=> Diphosphate + Deamino-NAD+ (R03005, EC 2.7.7.18). Catalysed by nicotinate-nucleotide adenylyltransferase: Moth_0564.
5. Deamino-NAD+ => NAD+. ATP + Deamino-NAD+ + L-Glutamine + H2O <=> AMP + Diphosphate + NAD+ + L-Glutamate (R00257, EC 6.3.5.1). Catalysed by NAD+ synthase (glutamine-hydrolysing): Moth_0553.

## Reaction sequence 16 (genes listed for only part of it)
1. Octanoyl-[acp] => [Lipoyl-carrier protein E2]-N6-octanoyl-L-lysine. Reaction R12427. No gene is listed for this step.
2. [Lipoyl-carrier protein E2]-N6-octanoyl-L-lysine => Enzyme N6-(dihydrolipoyl)lysine. [Lipoyl-carrier protein E2]-N6-octanoyl-L-lysine + [Fe-S] cluster scaffold protein carrying a [4Fe-4S]2+ cluster + 2 S-Adenosyl-L-methionine + 2 Reduced [2Fe-2S] ferredoxin + 8 H+ <=> Enzyme N6-(dihydrolipoyl)lysine + [Fe-S] cluster scaffold protein + 2 Hydrogen sulfide + 4 Fe2+ + 2 L-Methionine + 2 5'-Deoxyadenosine + 2 Oxidized [2Fe-2S] ferredoxin (R12423, EC 2.8.1.8). Catalysed by lipoyl synthase: Moth_1762.
3. From the substrate of step 1: Octanoyl-[acp] => [Glycine cleavage system H]-N6-octanoyl-L-lysine. Octanoyl-[acp] + Glycine cleavage system H <=> [Glycine cleavage system H]-N6-octanoyl-L-lysine + Acyl-carrier protein (R12428, EC 2.3.1.181). Catalysed by lipoyl(octanoyl) transferase: Moth_1939.
4. [Glycine cleavage system H]-N6-octanoyl-L-lysine => Dihydrolipoylprotein. [Glycine cleavage system H]-N6-octanoyl-L-lysine + [Fe-S] cluster scaffold protein carrying a [4Fe-4S]2+ cluster + 2 S-Adenosyl-L-methionine + 2 Reduced [2Fe-2S] ferredoxin + 8 H+ <=> Dihydrolipoylprotein + [Fe-S] cluster scaffold protein + 2 Hydrogen sulfide + 4 Fe2+ + 2 L-Methionine + 2 5'-Deoxyadenosine + 2 Oxidized [2Fe-2S] ferredoxin (R12424, EC 2.8.1.8). Catalysed by lipoyl synthase: Moth_1762.

## Reaction sequence 17 (genes listed for only part of it)
1. Chorismate => 3-[(1-Carboxyvinyl)oxy]benzoate. Chorismate <=> 3-[(1-Carboxyvinyl)oxy]benzoate + H2O (R10666, EC 4.2.1.151). Catalysed by chorismate dehydratase: Moth_1845.
2. 3-[(1-Carboxyvinyl)oxy]benzoate => 6-Amino-6-deoxyfutalosine. S-Adenosyl-L-methionine + 3-[(1-Carboxyvinyl)oxy]benzoate + H2O <=> 6-Amino-6-deoxyfutalosine + L-Methionine + HCO3- (R10667, EC 2.5.1.120). Catalysed by aminodeoxyfutalosine synthase: Moth_1846.
3. 6-Amino-6-deoxyfutalosine => Dehypoxanthine futalosine. Reaction R10668. No gene is listed for this step.
4. Dehypoxanthine futalosine => Cyclic dehypoxanthine futalosine. Dehypoxanthine futalosine + S-Adenosyl-L-methionine <=> Cyclic dehypoxanthine futalosine + 5'-Deoxyadenosine + L-Methionine (R08588, EC 1.21.98.1). Catalysed by cyclic dehypoxanthinyl futalosine synthase: Moth_1844.
5. Cyclic dehypoxanthine futalosine => 1,4-Dihydroxy-6-naphthoate. Reaction R08589. No gene is listed for this step.

## Further reactions
- Demethylmenaquinol => Menaquinol. Demethylmenaquinol + S-Adenosyl-L-methionine <=> Menaquinol + S-Adenosyl-L-homocysteine (R09736, EC 2.1.1.163). Catalysed by demethylmenaquinone methyltransferase / 2-methoxy-6-polyprenyl-1,4-benzoquinol methylase: Moth_1280.
- 4-Hydroxybenzoate + all-trans-Polyprenyl diphosphate => 4-Hydroxy-3-polyprenylbenzoate. all-trans-Polyprenyl diphosphate + 4-Hydroxybenzoate <=> 4-Hydroxy-3-polyprenylbenzoate + Diphosphate (R05000, EC 2.5.1.39). Catalysed by 4-hydroxybenzoate polyprenyltransferase: Moth_0096.
- 4-Hydroxy-3-polyprenylbenzoate => 2-Polyprenylphenol. 2-Polyprenylphenol + CO2 <=> 4-Hydroxy-3-polyprenylbenzoate (R04985, EC 4.1.1.98). Catalysed by 4-hydroxy-3-polyprenylbenzoate decarboxylase: Moth_0095; flavin prenyltransferase: Moth_0094.
- 2-Methoxy-6-all-trans-polyprenyl-1,4-benzoquinol => 5-Methoxy-2-methyl-3-(all-trans-polyprenyl)benzene-1,4-diol. S-Adenosyl-L-methionine + 2-Methoxy-6-all-trans-polyprenyl-1,4-benzoquinol <=> S-Adenosyl-L-homocysteine + 5-Methoxy-2-methyl-3-(all-trans-polyprenyl)benzene-1,4-diol (R09737, EC 2.1.1.201). Catalysed by demethylmenaquinone methyltransferase / 2-methoxy-6-polyprenyl-1,4-benzoquinol methylase: Moth_1280.
- L-Formylkynurenine => L-Kynurenine. L-Formylkynurenine + H2O <=> Formate + L-Kynurenine (R01959, EC 3.5.1.9). Catalysed by arylformamidase: Moth_2301.
- 7,8-Dihydroneopterin => 6-(Hydroxymethyl)-7,8-dihydropterin. 7,8-Dihydroneopterin <=> Glycolaldehyde + 6-(Hydroxymethyl)-7,8-dihydropterin (R03504, EC 4.1.2.25). Catalysed by 7,8-dihydroneopterin aldolase/epimerase/oxygenase: Moth_0407.
- 6-(Hydroxymethyl)-7,8-dihydropterin => Dihydropteroate. 6-(Hydroxymethyl)-7,8-dihydropterin + 4-Aminobenzoate <=> Dihydropteroate + H2O (R03066, EC 2.5.1.15). Catalysed by dihydropteroate synthase: Moth_0110.
- 6-Hydroxymethyl-7,8-dihydropterin diphosphate => Dihydropteroate. 6-Hydroxymethyl-7,8-dihydropterin diphosphate + 4-Aminobenzoate <=> Diphosphate + Dihydropteroate (R03067, EC 2.5.1.15). Catalysed by dihydropteroate synthase: Moth_0110.
- Dihydropteroate => Dihydrofolate. ATP + Dihydropteroate + L-Glutamate <=> ADP + Orthophosphate + Dihydrofolate (R02237, EC 6.3.2.12, 6.3.2.17). Catalysed by dihydrofolate synthase / folylpolyglutamate synthase: Moth_0533.
- D-Glucose 1-phosphate => UDP-glucose. UTP + D-Glucose 1-phosphate <=> Diphosphate + UDP-glucose (R00289, EC 2.7.7.9). Catalysed by UTP--glucose-1-phosphate uridylyltransferase: Moth_1369.
- Dethiobiotin => Biotin. Dethiobiotin + Sulfur donor + 2 S-Adenosyl-L-methionine + 2 e- + 2 H+ <=> Biotin + 2 L-Methionine + 2 5'-Deoxyadenosine (R01078, EC 2.8.1.6). Catalysed by biotin synthase: Moth_1735.
- Phosphoenolpyruvate => (2R)-O-Phospho-3-sulfolactate. (2R)-O-Phospho-3-sulfolactate <=> Sulfite + Phosphoenolpyruvate (R07476, EC 4.4.1.19). Catalysed by phosphosulfolactate synthase: Moth_0118.
- (2R)-O-Phospho-3-sulfolactate => (2R)-3-Sulfolactate. (2R)-O-Phospho-3-sulfolactate + H2O <=> (2R)-3-Sulfolactate + Orthophosphate (R05789, EC 3.1.3.71). Catalysed by 2-phosphosulfolactate phosphatase: Moth_0119.
- GTP => (8S)-3',8-Cyclo-7,8-dihydroguanosine 5'-triphosphate. GTP + S-Adenosyl-L-methionine + Reduced acceptor <=> (8S)-3',8-Cyclo-7,8-dihydroguanosine 5'-triphosphate + 5'-Deoxyadenosine + L-Methionine + Acceptor (R09394, EC 4.1.99.22). Catalysed by GTP 3',8-cyclase: Moth_2135.
- (8S)-3',8-Cyclo-7,8-dihydroguanosine 5'-triphosphate => Precursor Z. (8S)-3',8-Cyclo-7,8-dihydroguanosine 5'-triphosphate + H2O <=> Precursor Z + Diphosphate (R11372, EC 4.6.1.17). Catalysed by cyclic pyranopterin monophosphate synthase: Moth_2134.
- Adenylated molybdopterin => Molybdoenzyme molybdenum cofactor. Adenylated molybdopterin + Molybdate <=> Molybdoenzyme molybdenum cofactor + AMP + H2O (R09735, EC 2.10.1.1). Catalysed by molybdopterin molybdotransferase: Moth_1820, Moth_2136, Moth_2137.
- D-Ribose 5-phosphate + D-Glyceraldehyde 3-phosphate + L-Glutamine => Pyridoxal phosphate. D-Ribose 5-phosphate + D-Glyceraldehyde 3-phosphate + L-Glutamine <=> Pyridoxal phosphate + L-Glutamate + 3 H2O + Orthophosphate (R10089, EC 4.3.3.6). Catalysed by pyridoxal 5'-phosphate synthase pdxS subunit: Moth_0009; pyridoxal 5'-phosphate synthase pdxT subunit: Moth_0010.
- Chorismate => 4-Amino-4-deoxychorismate. Chorismate + L-Glutamine <=> 4-Amino-4-deoxychorismate + L-Glutamate (R01716, EC 2.6.1.85). Catalysed by para-aminobenzoate synthetase component I: Moth_2108.
- GTP => 7,8-Dihydroneopterin 3'-triphosphate. GTP + H2O <=> 7,8-Dihydroneopterin 3'-triphosphate + Formate (R00424, EC 3.5.4.16). Catalysed by GTP cyclohydrolase IA: Moth_0408.
- 4-Methyl-5-(2-phosphooxyethyl)thiazole + 4-Amino-5-hydroxymethyl-2-methylpyrimidine diphosphate => Thiamin monophosphate. 4-Amino-5-hydroxymethyl-2-methylpyrimidine diphosphate + 4-Methyl-5-(2-phosphooxyethyl)thiazole <=> Diphosphate + Thiamin monophosphate (R03223, EC 2.5.1.3). Catalysed by thiamine-phosphate pyrophosphorylase: Moth_0547, Moth_2162.
- NAD+ => NADP+. ATP + NAD+ <=> ADP + NADP+ (R00104, EC 2.7.1.23). Catalysed by NAD+ kinase: Moth_1509.
- 6-Hydroxymethyl-7,8-dihydropterin diphosphate => N-[(7,8-Dihydropterin-6-yl)methyl]-4-(beta-D-ribofuranosyl)aniline 5'-phosphate. 6-Hydroxymethyl-7,8-dihydropterin diphosphate + 4-(beta-D-Ribofuranosyl)aniline 5'-phosphate <=> N-[(7,8-Dihydropterin-6-yl)methyl]-4-(beta-D-ribofuranosyl)aniline 5'-phosphate + Diphosphate (R10339, EC 2.5.1.105). Catalysed by 7,8-dihydropterin-6-yl-methyl-4-(beta-D-ribofuranosyl)aminobenzene 5'-phosphate synthase: Moth_1430.
- Tetrahydrofolate <=> THF-L-glutamate. ATP + Tetrahydrofolate + L-Glutamate <=> ADP + Orthophosphate + THF-L-glutamate (R00942, EC 6.3.2.17). Catalysed by dihydrofolate synthase / folylpolyglutamate synthase: Moth_0533.
- 4-Amino-5-hydroxymethyl-2-methylpyrimidine => 4-Amino-2-methyl-5-(phosphooxymethyl)pyrimidine. ATP + 4-Amino-5-hydroxymethyl-2-methylpyrimidine <=> ADP + 4-Amino-2-methyl-5-(phosphooxymethyl)pyrimidine (R03471, EC 2.7.1.49). Catalysed by hydroxymethylpyrimidine/phosphomethylpyrimidine kinase: Moth_0867.
- 5-(2-Hydroxyethyl)-4-methylthiazole => 4-Methyl-5-(2-phosphooxyethyl)thiazole. ATP + 5-(2-Hydroxyethyl)-4-methylthiazole <=> ADP + 4-Methyl-5-(2-phosphooxyethyl)thiazole (R04448, EC 2.7.1.50). Catalysed by hydroxyethylthiazole kinase: Moth_2017.
- Enzyme N6-(dihydrolipoyl)lysine <=> Enzyme N6-(lipoyl)lysine. Enzyme N6-(dihydrolipoyl)lysine + NAD+ <=> Enzyme N6-(lipoyl)lysine + NADH + H+ (R07618, EC 1.8.1.4). Catalysed by dihydrolipoyl dehydrogenase: Moth_1763.
- L-Methionine => S-Adenosyl-L-methionine. Orthophosphate + Diphosphate + S-Adenosyl-L-methionine <=> ATP + L-Methionine + H2O (R00177, EC 2.5.1.6). Catalysed by S-adenosylmethionine synthetase: Moth_0894.
- Nicotinate => Nicotinate D-ribonucleotide. Nicotinate D-ribonucleotide + Diphosphate + ADP + Orthophosphate <=> Nicotinate + 5-Phospho-alpha-D-ribose 1-diphosphate + ATP + H2O + H+ (R01724, EC 6.3.4.21). Catalysed by nicotinate phosphoribosyltransferase: Moth_1836.
- Cob(I)alamin => Cobamide coenzyme. ATP + Cob(I)alamin <=> Triphosphate + Cobamide coenzyme (R01492, EC 2.5.1.17). Catalysed by cob(I)alamin adenosyltransferase: Moth_1351.
- L-Cysteine => [Enzyme]-S-sulfanylcysteine. [Enzyme]-cysteine + L-Cysteine <=> [Enzyme]-S-sulfanylcysteine + L-Alanine (R07460, EC 2.8.1.7). Catalysed by cysteine desulfurase: Moth_0199, Moth_1652.
- Octanoic acid => [Lipoyl-carrier protein E2]-N6-octanoyl-L-lysine. ATP + Octanoic acid + Lipoyl-carrier protein E2 <=> [Lipoyl-carrier protein E2]-N6-octanoyl-L-lysine + AMP + Diphosphate (R12429, EC 6.3.1.20). Catalysed by lipoate---protein ligase: Moth_0443.
- THF-polyglutamate <=> THF-polyglutamate. ATP + THF-polyglutamate(n) + L-Glutamate <=> ADP + Orthophosphate + THF-polyglutamate(n+1) (R04241, EC 6.3.2.17). Catalysed by dihydrofolate synthase / folylpolyglutamate synthase: Moth_0533.

## Other genes on the map
- Moth_0139: 2-amino-4-hydroxy-6-hydroxymethyldihydropteridine pyrophosphokinase [K00950; EC 2.7.6.3]

This pathway is Biosynthesis of cofactors - Moorella thermoacetica ATCC 39073.
KEGG pathway mta01240
Class: Pathway map

## Modules complete in this genome
- Adenine ribonucleotide biosynthesis, IMP => ADP,ATP (M00049)
- Pyrimidine ribonucleotide biosynthesis, UMP => UDP/UTP,CDP/CTP (M00052)
- C1-unit interconversion, prokaryotes (M00140)
- Coenzyme A biosynthesis, pantothenate => CoA (M00120)
- Heme biosynthesis, archaea, siroheme => heme (M00847)
- Pyridoxal phosphate biosynthesis, R5P + glyceraldehyde-3P + glutamine => pyridoxal-P (M00916)
